Biotin metabolism - Escherichia coli O55:H7 CB9615 (EPEC)
KEGG pathway eok00780
Organism: Escherichia coli O55:H7 CB9615 (EPEC) (Prokaryotes > Bacteria > Enterobacteria > Escherichia)
Genes are placed on KEGG's reference pathway by orthology. The organism may not use every step.
Class: Metabolism > Metabolism of cofactors and vitamins

Biotin (vitamin H or vitamin B7) is the essential cofactor of biotin-dependent carboxylases, such as pyruvate carboxylase and acetyl-CoA carboxylase. Mammals cannot synthesize biotin, while in bacteria, fungi, and plants it is synthesized from pimelate thioester through different pathways. In E. coli and many organisms, pimelate thioester is derived from malonyl-ACP. The pathway starts with the methylation to malonyl-ACP methyl ester, followed by the fatty acid chain elongation cycle to form pimeloyl-ACP methyl ester, which is then demethylated to form pimeloyl-ACP. Pimeloyl-ACP is converted to biotin through the final four steps in the biotin bicyclic ring assembly, which are conserved among biotin-producing organisms. In B. subtilis, biotin is derived from pimeloyl-ACP formed by oxidative cleavage of long-chain acyl-ACPs. Some bacteria synthesize biotin from pimeloyl-CoA derived from pimelate. Biotin is covalently attached to biotin-dependent carboxylase by biotin protein ligase, also known as holocarboxylase synthase in mammals, to form an active holocarboxylase. After degradation of the biotinylated carboxylase into biocytin, it is further degraded by biotinidase to release free biotin, which is recycled in holocarboxylase synthesis. Biotin is catabolized by beta-oxidation of the valeric acid side chain or oxidation of sulfur in the heterocyclic ring.

## Pimeloyl-ACP biosynthesis, BioC-BioH pathway, malonyl-ACP => pimeloyl-ACP (module M00572, complete in this genome)
(1) Malonyl-[acyl-carrier protein] => Malonyl-[acp] methyl ester. S-Adenosyl-L-methionine + Malonyl-[acyl-carrier protein] <=> S-Adenosyl-L-homocysteine + Malonyl-[acp] methyl ester (R09543, EC 2.1.1.197). Catalysed by malonyl-CoA O-methyltransferase: bioC (G2583_1005).
(2) Malonyl-[acp] methyl ester => 3-Ketoglutaryl-[acp] methyl ester. Malonyl-[acp] methyl ester + Malonyl-[acyl-carrier protein] <=> 3-Ketoglutaryl-[acp] methyl ester + CO2 + Acyl-carrier protein (R10115, EC 2.3.1.179, 2.3.1.41). Catalysed by 3-oxoacyl-[acyl-carrier-protein] synthase I: fabB (G2583_2860), G2583_4192; 3-oxoacyl-[acyl-carrier-protein] synthase II: fabF (G2583_1355), G2583_4195.
(3) 3-Ketoglutaryl-[acp] methyl ester => 3-Hydroxyglutaryl-[acp] methyl ester. 3-Ketoglutaryl-[acp] methyl ester + NADPH + H+ <=> 3-Hydroxyglutaryl-[acp] methyl ester + NADP+ (R10116, EC 1.1.1.100). Catalysed by 3-oxoacyl-[acyl-carrier protein] reductase: fabG (G2583_1353), G2583_4194.
(4) 3-Hydroxyglutaryl-[acp] methyl ester => Enoylglutaryl-[acp] methyl ester. 3-Hydroxyglutaryl-[acp] methyl ester <=> Enoylglutaryl-[acp] methyl ester + H2O (R10117, EC 4.2.1.59). Catalysed by 3-hydroxyacyl-[acyl-carrier-protein] dehydratase: fabZ (G2583_0183).
(5) Enoylglutaryl-[acp] methyl ester => Glutaryl-[acp] methyl ester. Enoylglutaryl-[acp] methyl ester + NADPH + H+ <=> Glutaryl-[acp] methyl ester + NADP+ (R10118, EC 1.3.1.10). Catalysed by enoyl-[acyl-carrier protein] reductase I: fabI (G2583_1630).
(6) Glutaryl-[acp] methyl ester => 3-Ketopimeloyl-[acp] methyl ester. Glutaryl-[acp] methyl ester + Malonyl-[acyl-carrier protein] <=> 3-Ketopimeloyl-[acp] methyl ester + CO2 + Acyl-carrier protein (R10119, EC 2.3.1.179, 2.3.1.41). Catalysed by 3-oxoacyl-[acyl-carrier-protein] synthase I: fabB, G2583_4192; 3-oxoacyl-[acyl-carrier-protein] synthase II: fabF, G2583_4195.
(7) 3-Ketopimeloyl-[acp] methyl ester => 3-Hydroxypimeloyl-[acp] methyl ester. 3-Ketopimeloyl-[acp] methyl ester + NADPH + H+ <=> 3-Hydroxypimeloyl-[acp] methyl ester + NADP+ (R10120, EC 1.1.1.100). Catalysed by 3-oxoacyl-[acyl-carrier protein] reductase: fabG, G2583_4194.
(8) 3-Hydroxypimeloyl-[acp] methyl ester => Enoylpimeloyl-[acp] methyl ester. 3-Hydroxypimeloyl-[acp] methyl ester <=> Enoylpimeloyl-[acp] methyl ester + H2O (R10121, EC 4.2.1.59). Catalysed by 3-hydroxyacyl-[acyl-carrier-protein] dehydratase: fabZ.
(9) Enoylpimeloyl-[acp] methyl ester => Pimeloyl-[acyl-carrier protein] methyl ester. Enoylpimeloyl-[acp] methyl ester + NADPH + H+ <=> Pimeloyl-[acyl-carrier protein] methyl ester + NADP+ (R10122, EC 1.3.1.10). Catalysed by enoyl-[acyl-carrier protein] reductase I: fabI.
(10) Pimeloyl-[acyl-carrier protein] methyl ester => Pimeloyl-[acyl-carrier protein]. Pimeloyl-[acyl-carrier protein] methyl ester + H2O <=> Pimeloyl-[acyl-carrier protein] + Methanol (R09725, EC 3.1.1.85). Catalysed by pimeloyl-[acyl-carrier protein] methyl ester esterase: bioH (G2583_4109).

## Biotin biosynthesis, pimeloyl-ACP/CoA => biotin (module M00123, complete in this genome)
(1) Pimeloyl-[acyl-carrier protein] => 8-Amino-7-oxononanoate. Pimeloyl-[acyl-carrier protein] + L-Alanine <=> 8-Amino-7-oxononanoate + Acyl-carrier protein + CO2 (R10124, EC 2.3.1.47). Catalysed by 8-amino-7-oxononanoate synthase: bioF (G2583_1004), G2583_3704.
(2) New starting compound: Pimeloyl-CoA => 8-Amino-7-oxononanoate. Pimeloyl-CoA + L-Alanine <=> 8-Amino-7-oxononanoate + CoA + CO2 (R03210, EC 2.3.1.47). Catalysed by 8-amino-7-oxononanoate synthase: bioF, G2583_3704.
(3) 8-Amino-7-oxononanoate => 7,8-Diaminononanoate. S-Adenosyl-L-methionine + 8-Amino-7-oxononanoate <=> S-Adenosyl-4-methylthio-2-oxobutanoate + 7,8-Diaminononanoate (R03231, EC 2.6.1.62). Catalysed by adenosylmethionine---8-amino-7-oxononanoate aminotransferase: bioA (G2583_1002).
(4) 7,8-Diaminononanoate => Dethiobiotin. ATP + 7,8-Diaminononanoate + CO2 <=> ADP + Orthophosphate + Dethiobiotin (R03182, EC 6.3.3.3). Catalysed by dethiobiotin synthetase: bioD (G2583_1006), ynfK (G2583_1987).
(5) Dethiobiotin => Biotin. Dethiobiotin + Sulfur donor + 2 S-Adenosyl-L-methionine + 2 e- + 2 H+ <=> Biotin + 2 L-Methionine + 2 5'-Deoxyadenosine (R01078, EC 2.8.1.6). Catalysed by biotin synthase: bioB (G2583_1003).

## Further reactions
8-Amino-7-(carboxyamino)nonanoate => Dethiobiotin. 8-Amino-7-(carboxyamino)nonanoate + ATP <=> Dethiobiotin + ADP + Orthophosphate (R12934, EC 6.3.3.3). Catalysed by dethiobiotin synthetase: bioD, ynfK.
Biotin => Biotinyl-5'-AMP. ATP + Biotin <=> Diphosphate + Biotinyl-5'-AMP (R01074, EC 6.3.4.15). Catalysed by BirA family transcriptional regulator, biotin operon repressor / biotin---[acetyl-CoA-carboxylase] ligase: birA (G2583_4788).
Biotinyl-5'-AMP => Holo-[carboxylase]. Biotinyl-5'-AMP + Apo-[carboxylase] <=> AMP + Holo-[carboxylase] (R05145, EC 6.3.4.15). Catalysed by BirA family transcriptional regulator, biotin operon repressor / biotin---[acetyl-CoA-carboxylase] ligase: birA.
Biotin sulfoxide => Biotin. Biotin sulfoxide + NADPH + H+ <=> Biotin + NADP+ + H2O (R10127, EC 1.-.-.-). Catalysed by biotin/methionine sulfoxide reductase: bisC (G2583_4293).

## Compounds on the reference map, across all species
L-Lysine; Urea; Biotin; 7,8-Diaminononanoate; Pimeloyl-CoA; 8-Amino-7-oxononanoate; Malonyl-[acyl-carrier protein]; Biotinyl-CoA; Dethiobiotin; Pimelate; Biocytin; Biotinyl-5'-AMP; Holo-[carboxylase]; Malonyl-[acp] methyl ester; Pimeloyl-[acyl-carrier protein]; Pimeloyl-[acyl-carrier protein] methyl ester; 3-Ketoglutaryl-[acp] methyl ester; 3-Hydroxyglutaryl-[acp] methyl ester; Enoylglutaryl-[acp] methyl ester; Glutaryl-[acp] methyl ester; 3-Ketopimeloyl-[acp] methyl ester; 3-Hydroxypimeloyl-[acp] methyl ester; Enoylpimeloyl-[acp] methyl ester; Bisnorbiotin; Tetranorbiotin; Biotin sulfoxide; Biotin sulfone; Long-chain acyl-[acyl-carrier protein]; 8-Amino-7-(carboxyamino)nonanoate

## Modules complete in this genome
Biotin biosynthesis, pimeloyl-ACP/CoA => biotin (M00123)
Pimeloyl-ACP biosynthesis, BioC-BioH pathway, malonyl-ACP => pimeloyl-ACP (M00572)

## Related pathways
Fatty acid biosynthesis; Lysine degradation
